Nicotinate and nicotinamide metabolism in Yarrowia lipolytica
Subsystem of Genome-scale model of Yarrowia lipolytica W29 (yhong075-sketch/iyali26_gem), a genome-scale metabolic model of Yarrowia lipolytica. It holds 19 reactions and 16 genes.

1. NAD kinase (R566), EC 2.7.1.23
   NAD + ATP + H+_p+1 → NADP(+)_C21H28N7O17P3 + ADP  (mitochondria)
   Genes: COBRAProtein501 or YALI1_E32908g or YALI1_E21312g

2. NADH kinase (R571), EC 2.7.1.86
   NADH + ATP → NADPH + ADP  (cytoplasm)
   Genes: COBRAProtein501 or YALI1_E32908g

3. NADH kinase mitochondrial (R572), EC 2.7.1.86
   NADH + ATP → NADPH + ADP  (mitochondria)
   Genes: COBRAProtein501 or YALI1_E32908g or YALI1_E21312g

4. NAPRtase (R575), EC 2.4.2.11, 6.3.4.21
   3 H+_p+1 + nicotinate + PRPP → diphosphate + nicotinic acid D-ribonucleotide  (mitochondria)
   Genes: YALI1_B00214g

5. nicotinate-nucleotide diphosphorylase (carboxylating) (R582), EC 2.4.2.19
   3 H+_p+1 + PRPP + quinolinate → CO2 + diphosphate + nicotinic acid D-ribonucleotide  (mitochondria)
   Genes: YALI1_E08382g

6. NAD kinase (R565), EC 2.7.1.23
   NAD + ATP + H+_p+1 → NADP(+)_C21H28N7O17P3 + ADP  (cytoplasm)
   Genes: COBRAProtein501 or YALI1_E32908g

7. NAD synthase (R568), EC 6.3.5.1
   H2O + L-glutamine + ATP + deamido-NAD(+) → L-glutamate + AMP + NAD + diphosphate  (cytoplasm)
   Genes: YALI1_A21156g

8. NAPRtase (R574), EC 2.4.2.11, 6.3.4.21
   5 H+_p+1 + PRPP + nicotinate → diphosphate + nicotinate D-ribonucleotide  (cytoplasm)
   Genes: YALI1_B00214g

9. nicotinate-nucleotide adenylyltransferase (R580), EC 2.7.7.1, 2.7.7.18
   ATP + nicotinate D-ribonucleotide → diphosphate + deamido-NAD(+)  (cytoplasm)
   Genes: COBRAProtein538 or YALI1_A20611g

10. nucleotidase (nicotinate D-ribonucleotide) (R1905), EC 3.1.3.5
   H2O + nicotinate D-ribonucleotide → phosphate + nicotinate D-ribonucleoside  (cytoplasm)
   Genes: COBRAProtein871 or YALI1_C27229g

11. purine-nucleoside phosphorylase (nicotinate) (R1903), EC 2.4.2.1
   phosphate + nicotinate D-ribonucleoside ⇌ H+_p+1 + nicotinate + alpha-D-ribose 1-phosphate  (cytoplasm)
   Genes: YALI1_F37714g

12. nicotinate-nucleotide diphosphorylase (carboxylating) (R581), EC 2.4.2.19
   5 H+_p+1 + PRPP + quinolinate → CO2 + diphosphate + nicotinate D-ribonucleotide  (cytoplasm)
   Genes: YALI1_E08382g

13. nucleotidase (NMN) (R1904), EC 3.1.3.5
   H2O + NMN + H+_p+1 → phosphate + nicotinamide ribose  (cytoplasm)
   Genes: COBRAProtein871 or YALI1_C27229g

14. purine-nucleoside phosphorylase (R675), EC 2.4.2.1, 2.4.2.28
   phosphate + nicotinamide ribose → H+_p+1 + nicotinamide + alpha-D-ribose 1-phosphate  (cytoplasm)
   Genes: YALI1_F05220g and YALI1_F37714g and COBRAProtein56

15. nicotinamidase (R576), EC 3.5.1.19, 3.5.1.4
   H2O + nicotinamide → ammonium + nicotinate  (cytoplasm)
   Genes: COBRAProtein536

16. nicotinamide N-methyltransferase (R577), EC 2.1.1.1, 2.1.1.-
   S-adenosyl-L-methionine + nicotinamide → S-adenosyl-L-homocysteine + 1-methylnicotinamide  (cytoplasm)
   Genes: COBRAProtein537

17. ribosylnicotinamide kinase (R713), EC 2.7.1.22
   ATP + nicotinamide ribose → H+_p+1 + ADP + NMN  (cytoplasm)
   Genes: YALI1_B19348g

18. nicotinamide-nucleotide adenylyltransferase (R578), EC 2.7.7.18, 2.7.7.1
   ATP + NMN → NAD + diphosphate  (cytoplasm)
   Genes: COBRAProtein538 or YALI1_A20611g

19. nicotinate riboside kinase (R1906), EC 2.7.1.22
   ATP + nicotinate D-ribonucleoside → H+_p+1 + ADP + nicotinate D-ribonucleotide  (cytoplasm)
   Genes: YALI1_B19348g

Genes: COBRAProtein501, YALI1_E32908g, YALI1_E21312g, YALI1_A21156g, YALI1_B00214g, COBRAProtein536, COBRAProtein537, COBRAProtein538, YALI1_A20611g, YALI1_E08382g, YALI1_F05220g, YALI1_F37714g, COBRAProtein56, YALI1_B19348g, COBRAProtein871, YALI1_C27229g